One subsystem of lane122s000540_bin.1.p (franciscozorrilla/soil_auxo), a genome-scale metabolic model of an organism or community that the file does not name: 102 reactions and 68 genes.
The model file names no subsystems; reactions are grouped by the subsystem or pathway that their identifiers have in BiGG, VMH, KEGG or MetaCyc, so a group may be only a fragment of its pathway.

1. 2',3'-cyclic-nucleotide phosphodiesterase (UMP) (periplasm), EC 3.1.4.16
   2',3'-Cyclic UMP + H2O -> 3 UMP + H+  (periplasm)
   Genes: NODE_13_length_138185_cov_16_919143_89
   Rhea 27878, 27879; KEGG R03538; MetaNetX MNXR94723

2. 3'-nucleotidase (UMP) (periplasm), EC 3.1.3.6
   3 UMP + H2O -> Phosphate + Uridine  (periplasm)
   Genes: NODE_13_length_138185_cov_16_919143_89
   Rhea 27890, 27891; KEGG R01877; MetaNetX MNXR94932

3. 2',3'-cyclic-nucleotide phosphodiesterase (CMP) (periplasm), EC 3.1.4.16
   2',3'-Cyclic CMP + H2O -> 3 CMP + H+  (periplasm)
   Genes: NODE_13_length_138185_cov_16_919143_89
   Rhea 27882, 27883; KEGG R03929; MetaNetX MNXR94724

4. 3'-nucleotidase (CMP) (periplasm), EC 3.1.3.6
   3 CMP + H2O -> Cytidine + Phosphate  (periplasm)
   Genes: NODE_13_length_138185_cov_16_919143_89
   Rhea 27894, 27895; KEGG R02370; MetaNetX MNXR94934

5. 2',3'-cyclic-nucleotide phosphodiesterase (AMP) (periplasm), EC 3.1.4.16
   2',3'-Cyclic AMP + H2O -> 3 AMP + H+  (periplasm)
   Genes: NODE_13_length_138185_cov_16_919143_89
   Rhea 27886, 27887; KEGG R03537; MetaNetX MNXR94722

6. 3'-nucleotidase (AMP) (periplasm), EC 3.1.3.6
   3 AMP + H2O -> Adenosine + Phosphate  (periplasm)
   Genes: NODE_13_length_138185_cov_16_919143_89
   Rhea 27898, 27899; KEGG R01562; MetaNetX MNXR94935

7. 2',3'-cyclic-nucleotide phosphodiesterase (GMP) (periplasm), EC 3.1.4.16
   2',3'-Cyclic GMP + H2O -> Guanosine 3 phosphate + H+  (periplasm)
   Genes: NODE_13_length_138185_cov_16_919143_89
   Rhea 27858, 27859; KEGG R05135; MetaNetX MNXR94725

8. 3'-nucleotidase (GMP) (periplasm), EC 3.1.3.6
   Guanosine 3 phosphate + H2O -> Guanosine + Phosphate  (periplasm)
   Genes: NODE_13_length_138185_cov_16_919143_89
   Rhea 27862, 27863; KEGG R02148; MetaNetX MNXR94936

9. Adenylate kinase, EC 2.7.4.3
   AMP + ATP <-> 2 ADP  (cytosol)
   Genes: NODE_9_length_152568_cov_14_830200_98
   Rhea 12973, 12974; KEGG R00127; MetaNetX MNXR95450

10. Adentylate kinase (GTP), EC 2.7.4.10, 2.7.4.4
   AMP + GTP <-> ADP + GDP  (cytosol)
   Genes: NODE_9_length_152568_cov_14_830200_98
   Rhea 29863, 29864; MetaNetX MNXR95452

11. Adenylate cyclase, EC 4.6.1.1
   ATP -> CAMP + Diphosphate  (cytosol)
   Genes: NODE_10_length_151200_cov_15_114807_3
   Rhea 15389, 15390; KEGG R00089; MetaNetX MNXR95444

12. 3',5'-cyclic-nucleotide phosphodiesterase, EC 3.1.4.17, 3.1.4.53
   CAMP + H2O -> AMP + H+  (cytosol)
   Genes: NODE_42_length_55936_cov_14_627276_44
   Rhea 25277, 25278; KEGG R00191; MetaNetX MNXR95886

13. ADPribose diphosphatase, EC 3.6.1.13
   ADPribose + H2O -> AMP + 2 H+ + Alpha-D-Ribose 5-phosphate  (cytosol)
   Genes: NODE_33_length_72733_cov_15_366962_41 or NODE_49_length_51821_cov_16_250676_21
   MetaNetX MNXR95480

14. AMP nucleosidase, EC 3.2.2.4
   AMP + H2O -> Adenine + Alpha-D-Ribose 5-phosphate  (cytosol)
   Genes: NODE_42_length_55936_cov_14_627276_11
   MetaNetX MNXR95827

15. Adenine deaminase, EC 3.5.4.2
   Adenine + H2O + H+ -> Hypoxanthine + Ammonium  (cytosol)
   Genes: NODE_1_length_358240_cov_15_196570_274
   Rhea 23688, 23689; KEGG R01244; MetaNetX MNXR95443

16. Hypoxanthine dehydrogenase, EC 1.17.1.4
   H2O + Hypoxanthine + NAD+ -> H+ + NADH + Xanthine  (cytosol)
   Genes: NODE_10_length_151200_cov_15_114807_141 or NODE_22_length_97216_cov_16_120693_49 or NODE_25_length_90351_cov_15_102953_56 or NODE_85_length_25568_cov_14_623710_15 or NODE_95_length_21269_cov_15_927567_12 or (NODE_13_length_138185_cov_16_919143_41 and NODE_25_length_90351_cov_15_102953_56) or (NODE_17_length_111341_cov_17_048533_21 and NODE_74_length_34074_cov_17_192723_9 and NODE_86_length_25490_cov_14_884705_17)
   Rhea 24670, 24671; KEGG R01768; MetaNetX MNXR100747

17. Xanthine dehydrogenase, EC 1.17.1.4
   H2O + NAD+ + Xanthine -> H+ + NADH + Urate  (cytosol)
   Genes: NODE_10_length_151200_cov_15_114807_141 or NODE_22_length_97216_cov_16_120693_49 or NODE_25_length_90351_cov_15_102953_56 or NODE_5_length_194480_cov_15_823300_12 or NODE_85_length_25568_cov_14_623710_15 or NODE_95_length_21269_cov_15_927567_12 or (NODE_13_length_138185_cov_16_919143_41 and NODE_25_length_90351_cov_15_102953_56) or (NODE_17_length_111341_cov_17_048533_21 and NODE_74_length_34074_cov_17_192723_9 and NODE_86_length_25490_cov_14_884705_17)
   Rhea 16669, 16670; KEGG R02103; MetaNetX MNXR105225

18. Xanthine phosphoribosyltransferase, EC 2.4.2.22, 2.4.2.8
   5-Phospho-alpha-D-ribose 1-diphosphate + Xanthine -> Diphosphate + Xanthosine 5'-phosphate  (cytosol)
   Genes: NODE_96_length_21213_cov_15_353899_5
   Rhea 10800, 10801; KEGG R02142; MetaNetX MNXR105243

19. 5'-nucleotidase (XMP), EC 3.1.3.5
   H2O + Xanthosine 5'-phosphate -> Phosphate + Xanthosine  (cytosol)
   Genes: NODE_13_length_138185_cov_16_919143_89 or NODE_2_length_257343_cov_15_706751_209
   Rhea 28530, 28531; KEGG R02719; MetaNetX MNXR102029

20. Xanthosine hydrolase, EC 3.2.2.1
   H2O + Xanthosine -> D-Ribose + Xanthine  (cytosol)
   Rhea 27994, 27995; KEGG R02143; MetaNetX MNXR105245

21. Hypoxanthine phosphoribosyltransferase (Hypoxanthine), EC 2.4.2.8
   Hypoxanthine + 5-Phospho-alpha-D-ribose 1-diphosphate -> IMP + Diphosphate  (cytosol)
   Genes: NODE_96_length_21213_cov_15_353899_5
   Rhea 17973, 17974; KEGG R01132; MetaNetX MNXR100752

22. 5'-nucleotidase (IMP), EC 3.1.3.5, 3.1.3.99
   H2O + IMP -> Inosine + Phosphate  (cytosol)
   Genes: NODE_2_length_257343_cov_15_706751_209
   Rhea 27718, 27719; KEGG R01126; MetaNetX MNXR102030

23. Insosine kinase, EC 2.7.1.73
   ATP + Inosine -> ADP + H+ + IMP  (cytosol)
   Rhea 21140, 21141; KEGG R01131; MetaNetX MNXR100845

24. Purine-nucleoside phosphorylase (Deoxyinosine), EC 2.4.2.1, 2.4.2.4
   Deoxyinosine + Phosphate <-> 2-Deoxy-D-ribose 1-phosphate + Hypoxanthine  (cytosol)
   Rhea 27750, 27751; KEGG R02748; MetaNetX MNXR103348

25. Adenine phosphoribosyltransferase, EC 2.4.2.7, 2.4.2.8
   Adenine + 5-Phospho-alpha-D-ribose 1-diphosphate -> AMP + Diphosphate  (cytosol)
   Genes: NODE_1_length_358240_cov_15_196570_248
   Rhea 16609, 16610; KEGG R00190; MetaNetX MNXR95482

26. Ap4A synthetase, EC 2.7.7
   2 ATP + H+ -> P1,P4-Bis(5'-adenosyl) tetraphosphate + Diphosphate  (cytosol)
   Genes: NODE_97_length_21021_cov_15_570187_13
   Rhea 34935, 34936; MetaNetX MNXR95858

27. Ap4A hydrolase, EC 3.6.1.41
   P1,P4-Bis(5'-adenosyl) tetraphosphate + H2O -> 2 ADP + 2 H+  (cytosol)
   Genes: NODE_16_length_120641_cov_15_527181_15 or NODE_42_length_55936_cov_14_627276_32
   Rhea 24252, 24253; KEGG R00125; MetaNetX MNXR95856

28. ATP amine hydrolysis (spontaneous), EC 3.5.4.17, 3.5.4.18
   ATP + H2O + H+ -> ITP + Ammonium  (cytosol)
   Genes: none (spontaneous)
   Rhea 13037, 13038; KEGG R00088; MetaNetX MNXR96130

29. Adentylate kinase (ITP)
   AMP + ITP <-> ADP + IDP  (cytosol)
   Genes: NODE_9_length_152568_cov_14_830200_98
   Rhea 29867, 29868; MetaNetX MNXR95453

30. Nucleoside-triphosphatase (ITP), EC 3.6.1.5
   H2O + ITP -> H+ + IDP + Phosphate  (cytosol)
   Genes: NODE_118_length_14983_cov_15_695425_9
   Rhea 28330, 28331; KEGG R00719; MetaNetX MNXR100892

31. Nucleoside triphosphate pyrophosphorylase (itp), EC 3.6.1.-, 3.6.1.8, 3.6.1.9
   H2O + ITP -> H+ + IMP + Diphosphate  (cytosol)
   Genes: NODE_87_length_25314_cov_15_006538_7
   Rhea 29399, 29400; KEGG R00720; MetaNetX MNXR102056

32. Cytosine deaminase, EC 3.5.4.1
   Cytosine + H2O + H+ -> Ammonium + Uracil  (cytosol)
   Genes: NODE_12_length_142802_cov_15_138988_71 or NODE_79_length_29492_cov_14_879619_6
   Rhea 20605, 20606; KEGG R00974; MetaNetX MNXR96927

33. Pyrimidine oxygenase
   H+ + NADH + O2 + Uracil -> NAD+ + Ureidoacrylate peracid  (cytosol)
   Genes: NODE_72_length_35298_cov_15_445303_25 or (NODE_58_length_43876_cov_17_129889_28 and NODE_72_length_35298_cov_15_445303_25)
   MetaNetX MNXR103383

34. Peroxyureidoacrylate hydrolase, EC 3.5.1.110
   H2O + Ureidoacrylate peracid -> Carbamate + H+ + Peroxyaminoacrylate  (cytosol)
   Genes: NODE_93_length_22209_cov_14_929107_2
   Rhea 31591, 31592; KEGG R09947; MetaNetX MNXR105143

35. Carbamate deaminase, EC 3.5.1.110, 4.2.1.104
   Carbamate + 2 H+ -> CO2 + Ammonium  (cytosol)
   Genes: none (spontaneous)
   Rhea 15649, 15650; KEGG R07316; MetaNetX MNXR96481

36. Peroxyaminoacrylate reductase
   NADH + Peroxyaminoacrylate -> 3-Aminoacrylate + H2O + NAD+  (cytosol)
   Genes: NODE_17_length_111341_cov_17_048533_18
   MetaNetX MNXR103056

37. 3-aminoacrylate hydrolase, EC 3.5.1.-
   3-Aminoacrylate + H2O + H+ -> Malonate semialdehyde + Ammonium  (cytosol)
   Genes: NODE_32_length_74603_cov_17_615396_11
   Rhea 34947, 34948; KEGG R09983; MetaNetX MNXR94854

38. Uracil phosphoribosyltransferase, EC 2.4.2.9
   5-Phospho-alpha-D-ribose 1-diphosphate + Uracil -> Diphosphate + UMP  (cytosol)
   Genes: NODE_16_length_120641_cov_15_527181_19 or NODE_26_length_89655_cov_14_915001_65
   Rhea 13017, 13018; KEGG R00966; MetaNetX MNXR105142

39. 5'-nucleotidase (UMP), EC 3.1.3.5
   H2O + UMP -> Phosphate + Uridine  (cytosol)
   Genes: NODE_13_length_138185_cov_16_919143_89 or NODE_18_length_103503_cov_15_267312_82 or NODE_2_length_257343_cov_15_706751_209
   Rhea 29359, 29360; KEGG R00963; MetaNetX MNXR102032

40. UMP kinase, EC 2.7.4.14, 2.7.4.22, 2.7.4.4
   ATP + UMP <-> ADP + UDP  (cytosol)
   Genes: NODE_12_length_142802_cov_15_138988_104 or NODE_23_length_96891_cov_15_022032_21
   Rhea 24400, 24401; KEGG R00158; MetaNetX MNXR105118

41. Cytidylate kinase (CMP), EC 2.7.4.14, 2.7.4.25
   ATP + CMP <-> ADP + CDP  (cytosol)
   Genes: NODE_23_length_96891_cov_15_022032_21
   Rhea 11600, 11601; KEGG R00512; MetaNetX MNXR97047

42. Nucleoside-diphosphate kinase (ATP:CDP), EC 2.7.4.6
   ATP + CDP <-> ADP + CTP  (cytosol)
   Genes: NODE_2_length_257343_cov_15_706751_216 or NODE_9_length_152568_cov_14_830200_98
   Rhea 25237, 25238; KEGG R00570; MetaNetX MNXR101936

43. Nucleoside-triphosphatase (CTP), EC 3.6.1.15, 3.6.1.5
   CTP + H2O -> CDP + H+ + Phosphate  (cytosol)
   Genes: NODE_118_length_14983_cov_15_695425_9
   Rhea 29387, 29388; KEGG R00569; MetaNetX MNXR102045

44. Ribonucleoside-diphosphate reductase (CDP), EC 1.17.4.1
   CDP + Reduced thioredoxin -> DCDP + H2O + Oxidized thioredoxin  (cytosol)
   Genes: NODE_22_length_97216_cov_16_120693_2 or NODE_28_length_86348_cov_15_345446_40 or NODE_2_length_257343_cov_15_706751_200 or NODE_60_length_41707_cov_15_473865_22 or NODE_9_length_152568_cov_14_830200_79
   KEGG R02024; MetaNetX MNXR104064

45. Cytidylate kinase (dCMP), EC 2.7.4.13, 2.7.4.14, 2.7.4.25
   ATP + DCMP <-> ADP + DCDP  (cytosol)
   Genes: NODE_23_length_96891_cov_15_022032_21
   Rhea 25094, 25095; KEGG R01665; MetaNetX MNXR97053

46. Nucleoside-diphosphate kinase (ATP:dCDP), EC 2.7.4.6
   ATP + DCDP <-> ADP + DCTP  (cytosol)
   Genes: NODE_2_length_257343_cov_15_706751_216 or NODE_9_length_152568_cov_14_830200_98
   Rhea 27678, 27679; KEGG R02326; MetaNetX MNXR101939

47. Ribonucleoside-diphosphate reductase (CDP) (glutaredoxin)
   CDP + Glutaredoxin (reduced) -> DCDP + Glutaredoxin (oxidized) + H2O  (cytosol)
   Genes: NODE_1_length_358240_cov_15_196570_182 or NODE_22_length_97216_cov_16_120693_54 or NODE_70_length_35842_cov_15_010905_24
   MetaNetX MNXR104065

48. Ribonucleoside triphosphate reductase  CTP, EC 1.17.4.2
   CTP + Reduced thioredoxin -> DCTP + H2O + Oxidized thioredoxin  (cytosol)
   Genes: NODE_22_length_97216_cov_16_120693_2
   KEGG R02022; MetaNetX MNXR104076

49. Ribonucleoside-triphosphate reductase (CTP) (flavodoxin)
   CTP + Flavodoxin (reduced) - obsolete -> DCTP + Flavodoxin (oxidized) - obsolete + H2O  (cytosol)
   Genes: NODE_10_length_151200_cov_15_114807_131
   MetaNetX MNXR104077

50. Diguanylate cyclase
   2 GTP -> Cyclic diguanosine monophosphate + 2 Diphosphate  (cytosol)
   Genes: NODE_110_length_17664_cov_16_791266_14 or NODE_1_length_358240_cov_15_196570_299 or NODE_22_length_97216_cov_16_120693_22 or NODE_36_length_66508_cov_15_064066_21 or NODE_36_length_66508_cov_15_064066_46 or NODE_3_length_236064_cov_15_138711_119 or NODE_51_length_50913_cov_14_602585_35 or NODE_52_length_50075_cov_15_054082_21 or NODE_56_length_44166_cov_15_693529_34 or NODE_56_length_44166_cov_15_693529_35 or NODE_65_length_38676_cov_14_639887_12 or NODE_81_length_28253_cov_14_536166_17
   MetaNetX MNXR97353

51. GTP amine hydrolysis (spontaneous)
   GTP + H2O + H+ -> Ammonium + XTP  (cytosol)
   Genes: none (spontaneous)
   MetaNetX MNXR100459

52. Nucleoside triphosphate pyrophosphorylase (xtp), EC 3.6.1.-, 3.6.1.66
   H2O + XTP -> H+ + Diphosphate + Xanthosine 5'-phosphate  (cytosol)
   Genes: NODE_87_length_25314_cov_15_006538_7
   Rhea 28610, 28611; KEGG R02720; MetaNetX MNXR102051

53. Guanine deaminase, EC 3.5.4.3
   Guanine + H2O + H+ -> Ammonium + Xanthine  (cytosol)
   Genes: NODE_75_length_33121_cov_15_305562_29
   Rhea 14665, 14666; KEGG R01676; MetaNetX MNXR100464

54. Guanine phosphoribosyltransferase, EC 2.4.2.22, 2.4.2.7, 2.4.2.8
   Guanine + 5-Phospho-alpha-D-ribose 1-diphosphate -> GMP + Diphosphate  (cytosol)
   Genes: NODE_96_length_21213_cov_15_353899_5
   Rhea 25424, 25425; KEGG R01229; MetaNetX MNXR100409

55. Guanylate kinase (GMP:ATP), EC 2.7.4.8
   ATP + GMP <-> ADP + GDP  (cytosol)
   Genes: NODE_87_length_25314_cov_15_006538_4
   Rhea 20780, 20781; KEGG R00332; MetaNetX MNXR100144

56. 5'-nucleotidase (GMP), EC 3.1.3.5
   GMP + H2O -> Guanosine + Phosphate  (cytosol)
   Genes: NODE_13_length_138185_cov_16_919143_89 or NODE_2_length_257343_cov_15_706751_209
   Rhea 27714, 27715; KEGG R01227; MetaNetX MNXR100381

57. Guanosine kinase, EC 2.7.1.73
   ATP + Guanosine -> ADP + GMP + H+  (cytosol)
   Rhea 27710, 27711; KEGG R01228; MetaNetX MNXR100432

58. Linear diguanylate phosphodiesterase
   5-Phosphoguanylyl(3->5)guanosine + H2O -> 2 GMP + H+  (cytosol)
   MetaNetX MNXR101036

59. Nucleoside-diphosphate kinase (ATP:GDP), EC 2.7.4.6
   ATP + GDP <-> ADP + GTP  (cytosol)
   Genes: NODE_2_length_257343_cov_15_706751_216 or NODE_9_length_152568_cov_14_830200_98
   Rhea 27686, 27687; KEGG R00330; MetaNetX MNXR96119

60. Nucleoside-diphosphate kinase (ATP:UDP), EC 2.7.4.6
   ATP + UDP <-> ADP + UTP  (cytosol)
   Genes: NODE_2_length_257343_cov_15_706751_216 or NODE_9_length_152568_cov_14_830200_98
   Rhea 25098, 25099; KEGG R00156; MetaNetX MNXR101935

61. Ribonucleoside triphosphate reductase  UTP, EC 1.17.4.2
   Reduced thioredoxin + UTP -> DUTP + H2O + Oxidized thioredoxin  (cytosol)
   Genes: NODE_22_length_97216_cov_16_120693_2
   KEGG R02023; MetaNetX MNXR104079

62. DUTP diphosphatase, EC 3.6.1.-, 3.6.1.23, 3.6.1.9
   DUTP + H2O -> DUMP + H+ + Diphosphate  (cytosol)
   Genes: NODE_28_length_86348_cov_15_345446_70
   Rhea 10248, 10249; KEGG R02100; MetaNetX MNXR97822

63. 5'-nucleotidase (dUMP), EC 3.1.3.5, 3.1.3.89
   DUMP + H2O -> Deoxyuridine + Phosphate  (cytosol)
   Genes: NODE_13_length_138185_cov_16_919143_89 or NODE_18_length_103503_cov_15_267312_82 or NODE_2_length_257343_cov_15_706751_209
   Rhea 29355, 29356; KEGG R02102; MetaNetX MNXR102028

64. Deoxyuridine kinase (ATP:Deoxyuridine), EC 2.7.1.145, 2.7.1.21
   ATP + Deoxyuridine -> ADP + DUMP + H+  (cytosol)
   Rhea 28206, 28207; KEGG R02099; MetaNetX MNXR97817

65. Thymidylate synthase, EC 2.1.1.45
   DUMP + 5,10-Methylenetetrahydrofolate -> 7,8-Dihydrofolate + DTMP  (cytosol)
   Rhea 12104, 12105; KEGG R02101; MetaNetX MNXR104889

66. DTMP kinase, EC 2.7.4.12, 2.7.4.13, 2.7.4.9
   ATP + DTMP <-> ADP + DTDP  (cytosol)
   Genes: NODE_7_length_170295_cov_15_512772_41
   Rhea 13517, 13518; KEGG R02094; MetaNetX MNXR97804

67. Nucleoside-diphosphate kinase (ATP:dTDP), EC 2.7.4.6
   ATP + DTDP <-> ADP + DTTP  (cytosol)
   Genes: NODE_2_length_257343_cov_15_706751_216 or NODE_9_length_152568_cov_14_830200_98
   Rhea 27682, 27683; KEGG R02093; MetaNetX MNXR101937

68. 5'-nucleotidase (dTMP), EC 3.1.3.35, 3.1.3.5, 3.1.3.89
   DTMP + H2O -> Phosphate + Thymidine  (cytosol)
   Genes: NODE_13_length_138185_cov_16_919143_89 or NODE_18_length_103503_cov_15_267312_82 or NODE_2_length_257343_cov_15_706751_209
   Rhea 11080, 11081; KEGG R01569; MetaNetX MNXR102035

69. Uridylate kinase (dUMP), EC 2.7.4.13, 2.7.4.4, 2.7.4.9
   ATP + DUMP <-> ADP + DUDP  (cytosol)
   Genes: NODE_12_length_142802_cov_15_138988_104
   Rhea 30655, 30656; KEGG R02098; MetaNetX MNXR105160

70. Nucleoside-diphosphate kinase (ATP:dUDP), EC 2.7.4.6
   ATP + DUDP <-> ADP + DUTP  (cytosol)
   Genes: NODE_2_length_257343_cov_15_706751_216 or NODE_9_length_152568_cov_14_830200_98
   Rhea 28582, 28583; KEGG R02331; MetaNetX MNXR101938

71. Ribonucleoside-triphosphate reductase (UTP) (flavodoxin)
   Flavodoxin (reduced) - obsolete + UTP -> DUTP + Flavodoxin (oxidized) - obsolete + H2O  (cytosol)
   Genes: NODE_10_length_151200_cov_15_114807_131
   MetaNetX MNXR104080

72. Nicotinate-nucleotide adenylyltransferase, EC 2.7.7.1, 2.7.7.18
   ATP + H+ + Nicotinate D-ribonucleotide <-> Deamino-NAD+ + Diphosphate  (cytosol)
   Rhea 22860, 22861; KEGG R03005; MetaNetX MNXR101978

73. 5'-nucleotidase (dCMP), EC 3.1.3.5, 3.1.3.89
   DCMP + H2O -> Deoxycytidine + Phosphate  (cytosol)
   Genes: NODE_13_length_138185_cov_16_919143_89 or NODE_2_length_257343_cov_15_706751_209
   Rhea 29363, 29364; KEGG R01664; MetaNetX MNXR102033

74. Deoxycytidine deaminase, EC 3.5.4.5
   Deoxycytidine + H2O + H+ -> Deoxyuridine + Ammonium  (cytosol)
   Genes: NODE_39_length_64117_cov_14_853389_18
   Rhea 13433, 13434; KEGG R02485; MetaNetX MNXR97207

75. 5'-nucleotidase (CMP), EC 3.1.3.5, 3.1.3.91
   CMP + H2O -> Cytidine + Phosphate  (cytosol)
   Genes: NODE_13_length_138185_cov_16_919143_89 or NODE_2_length_257343_cov_15_706751_209
   Rhea 29367, 29368; KEGG R00511; MetaNetX MNXR102034

76. Cytidine deaminase, EC 3.5.4.5
   Cytidine + H2O + H+ -> Ammonium + Uridine  (cytosol)
   Genes: NODE_39_length_64117_cov_14_853389_18
   Rhea 16069, 16070; KEGG R01878; MetaNetX MNXR97039

77. 5'-nucleotidase (AMP), EC 3.1.3.5
   AMP + H2O -> Adenosine + Phosphate  (cytosol)
   Genes: NODE_13_length_138185_cov_16_919143_89 or NODE_2_length_257343_cov_15_706751_209
   Rhea 29375, 29376; KEGG R00183; MetaNetX MNXR102037

78. Adenosine kinase, EC 2.7.1.20, 2.7.1.74
   Adenosine + ATP -> ADP + AMP + H+  (cytosol)
   Genes: NODE_9_length_152568_cov_14_830200_98
   Rhea 20824, 20825; KEGG R00185; MetaNetX MNXR95456

79. Nucleoside-triphosphatase (GTP), EC 3.6.1.15, 3.6.1.5, 3.6.5.1, 3.6.5.2, 3.6.5.3, 3.6.5.4, 3.6.5.5, 3.6.5.6
   GTP + H2O -> GDP + H+ + Phosphate  (cytosol)
   Genes: NODE_118_length_14983_cov_15_695425_9
   Rhea 19669, 19670; KEGG R00335; MetaNetX MNXR102043

80. Nucleoside triphosphate pyrophosphorylase (gtp), EC 3.6.1.-, 3.6.1.8, 3.6.1.9
   GTP + H2O -> GMP + H+ + Diphosphate  (cytosol)
   Genes: NODE_33_length_72733_cov_15_366962_50
   Rhea 29391, 29392; KEGG R00426; MetaNetX MNXR102052

81. Ribonucleoside-diphosphate reductase (ADP), EC 1.17.4.1
   ADP + Reduced thioredoxin -> DADP + H2O + Oxidized thioredoxin  (cytosol)
   Genes: NODE_22_length_97216_cov_16_120693_2 or NODE_28_length_86348_cov_15_345446_40 or NODE_2_length_257343_cov_15_706751_200 or NODE_60_length_41707_cov_15_473865_22 or NODE_9_length_152568_cov_14_830200_79
   KEGG R02017; MetaNetX MNXR104060

82. Deoxyadenylate kinase, EC 2.7.4.11, 2.7.4.13, 2.7.4.3
   ATP + DAMP <-> ADP + DADP  (cytosol)
   Genes: NODE_9_length_152568_cov_14_830200_98
   Rhea 23100, 23101; KEGG R01547; MetaNetX MNXR96117

83. Nucleoside-diphosphate kinase (ATP:dADP), EC 2.7.4.6
   ATP + DADP <-> ADP + DATP  (cytosol)
   Genes: NODE_2_length_257343_cov_15_706751_216 or NODE_9_length_152568_cov_14_830200_98
   Rhea 27674, 27675; KEGG R01137; MetaNetX MNXR101940

84. DATP amine hydrolysis (spontaneous)
   DATP + H2O + H+ -> DITP(4-) + Ammonium  (cytosol)
   Genes: none (spontaneous)
   MetaNetX MNXR97174

85. Nucleoside triphosphate pyrophosphorylase (ditp), EC 3.6.1.-, 3.6.1.66
   DITP(4-) + H2O -> DIMP C10H12N4O7P + H+ + Diphosphate  (cytosol)
   Genes: NODE_87_length_25314_cov_15_006538_7
   Rhea 28342, 28343; KEGG R03531; MetaNetX MNXR102050

86. 5'-nucleotidase (dIMP)
   DIMP C10H12N4O7P + H2O -> Deoxyinosine + Phosphate  (cytosol)
   Genes: NODE_2_length_257343_cov_15_706751_209
   Rhea 29383, 29384; MetaNetX MNXR102031

87. Nucleoside triphosphate pyrophosphorylase (datp), EC 3.6.1.19, 3.6.1.9
   DATP + H2O -> DAMP + H+ + Diphosphate  (cytosol)
   Genes: NODE_1_length_358240_cov_15_196570_290
   Rhea 28334, 28335; MetaNetX MNXR97173

88. 5'-nucleotidase (dAMP), EC 3.1.3.5, 3.1.3.89
   DAMP + H2O -> Deoxyadenosine + Phosphate  (cytosol)
   Genes: NODE_13_length_138185_cov_16_919143_89 or NODE_2_length_257343_cov_15_706751_209
   Rhea 29371, 29372; KEGG R02088; MetaNetX MNXR102036

89. Ribonucleoside-diphosphate reductase (ADP) (glutaredoxin)
   ADP + Glutaredoxin (reduced) -> DADP + Glutaredoxin (oxidized) + H2O  (cytosol)
   Genes: NODE_1_length_358240_cov_15_196570_182 or NODE_22_length_97216_cov_16_120693_54 or NODE_70_length_35842_cov_15_010905_24
   MetaNetX MNXR104061

90. Ribonucleoside-diphosphate reductase (GDP), EC 1.17.4.1
   GDP + Reduced thioredoxin -> DGDP + H2O + Oxidized thioredoxin  (cytosol)
   Genes: NODE_22_length_97216_cov_16_120693_2 or NODE_28_length_86348_cov_15_345446_40 or NODE_2_length_257343_cov_15_706751_200 or NODE_60_length_41707_cov_15_473865_22 or NODE_9_length_152568_cov_14_830200_79
   KEGG R02019; MetaNetX MNXR104062

91. Deoxyguanylate kinase (dGMP:ATP), EC 2.7.4.12, 2.7.4.13, 2.7.4.8
   ATP + DGMP <-> ADP + DGDP  (cytosol)
   Genes: NODE_87_length_25314_cov_15_006538_4
   Rhea 12697, 12698; KEGG R02090; MetaNetX MNXR97320

92. Nucleoside-diphosphate kinase (ATP:dGDP), EC 2.7.4.6
   ATP + DGDP <-> ADP + DGTP  (cytosol)
   Genes: NODE_2_length_257343_cov_15_706751_216 or NODE_9_length_152568_cov_14_830200_98
   Rhea 27690, 27691; KEGG R01857; MetaNetX MNXR96118

93. Nucleoside triphosphate pyrophosphorylase (dgtp), EC 3.6.1.-, 3.6.1.19, 3.6.1.9
   DGTP + H2O -> DGMP + H+ + Diphosphate  (cytosol)
   Genes: NODE_33_length_72733_cov_15_366962_50
   Rhea 28362, 28363; KEGG R01855; MetaNetX MNXR102049

94. 5'-nucleotidase (dGMP), EC 3.1.3.5, 3.1.3.89
   DGMP + H2O -> Deoxyguanosine + Phosphate  (cytosol)
   Genes: NODE_13_length_138185_cov_16_919143_89 or NODE_2_length_257343_cov_15_706751_209
   Rhea 29379, 29380; KEGG R01968; MetaNetX MNXR102038

95. Nucleoside triphosphate tripolyhydrolase, EC 3.1.5.1
   DGTP + H2O -> Deoxyguanosine + Inorganic triphosphate  (cytosol)
   Genes: NODE_30_length_83708_cov_15_263443_50
   Rhea 15193, 15194; KEGG R01856; MetaNetX MNXR102057

96. Ribonucleoside-diphosphate reductase (GDP) (glutaredoxin)
   GDP + Glutaredoxin (reduced) -> DGDP + Glutaredoxin (oxidized) + H2O  (cytosol)
   Genes: NODE_1_length_358240_cov_15_196570_182 or NODE_22_length_97216_cov_16_120693_54 or NODE_70_length_35842_cov_15_010905_24
   MetaNetX MNXR104063

97. Ribonucleoside-diphosphate reductase (UDP), EC 1.17.4.1
   Reduced thioredoxin + UDP -> DUDP + H2O + Oxidized thioredoxin  (cytosol)
   Genes: NODE_22_length_97216_cov_16_120693_2 or NODE_28_length_86348_cov_15_345446_40 or NODE_2_length_257343_cov_15_706751_200 or NODE_60_length_41707_cov_15_473865_22 or NODE_9_length_152568_cov_14_830200_79
   KEGG R02018; MetaNetX MNXR104066

98. Ribonucleoside-diphosphate reductase (UDP) (glutaredoxin)
   Glutaredoxin (reduced) + UDP -> DUDP + Glutaredoxin (oxidized) + H2O  (cytosol)
   Genes: NODE_1_length_358240_cov_15_196570_182 or NODE_22_length_97216_cov_16_120693_54 or NODE_70_length_35842_cov_15_010905_24
   MetaNetX MNXR104067

99. Ribonucleoside triphosphate reductase  ATP, EC 1.17.4.2
   ATP + Reduced thioredoxin -> DATP + H2O + Oxidized thioredoxin  (cytosol)
   Genes: NODE_22_length_97216_cov_16_120693_2
   KEGG R02014; MetaNetX MNXR104070

100. Ribonucleoside-triphosphate reductase (ATP) (flavodoxin)
   ATP + Flavodoxin (reduced) - obsolete -> DATP + Flavodoxin (oxidized) - obsolete + H2O  (cytosol)
   Genes: NODE_10_length_151200_cov_15_114807_131
   MetaNetX MNXR104071

101. Ribonucleoside triphosphate reductase  GTP, EC 1.17.4.2
   GTP + Reduced thioredoxin -> DGTP + H2O + Oxidized thioredoxin  (cytosol)
   Genes: NODE_22_length_97216_cov_16_120693_2
   KEGG R02020; MetaNetX MNXR104073

102. Ribonucleoside-triphosphate reductase (GTP) (flavodoxin)
   Flavodoxin (reduced) - obsolete + GTP -> DGTP + Flavodoxin (oxidized) - obsolete + H2O  (cytosol)
   Genes: NODE_10_length_151200_cov_15_114807_131
   MetaNetX MNXR104074

Subsystem: Nucleotide Salvage Pathway